L-valine degradation II in an organism or community that the file does not name
Subsystem of filtered-Reactions.tbl (DriesClose/Validation-PaRMMoSaHN), a genome-scale metabolic model of an organism or community that the file does not name. It holds 21 reactions and 9 genes.

- NAD + Ethanol ⇌ H+ + NADH + Acetaldehyde in the cytosol. Ethanol:NAD+ oxidoreductase (EC 1.1.1.1), encoded by NOEMGP_11310 or NOEMGP_12045 or NOEMGP_12995.
- NAD + Glycerol ⇌ H+ + NADH + D-Glyceraldehyde in the cytosol. Glycerol:NAD+ oxidoreductase (EC 1.1.1.1), encoded by NOEMGP_01005 or NOEMGP_01010 or NOEMGP_06640 or NOEMGP_11310 or NOEMGP_12045 or NOEMGP_12995.
- 2-Oxoglutarate + L-Leucine ⇌ L-Glutamate + 4MOP in the cytosol. L-Leucine:2-oxoglutarate aminotransferase (EC 2.6.1.42), encoded by NOEMGP_12645.
- 2-Oxoglutarate + L-Valine ⇌ L-Glutamate + 3-Methyl-2-oxobutanoate in the cytosol. L-Valine:2-oxoglutarate aminotransferase (EC 2.6.1.42), encoded by NOEMGP_12645.
- 2-Oxoglutarate + L-Isoleucine ⇌ L-Glutamate + 3MOP in the cytosol. L-Isoleucine:2-oxoglutarate aminotransferase (EC 2.6.1.42), encoded by NOEMGP_12645.
- H+ + 3MOP → CO2 + 2-Methylbutanal in the cytosol. (3S)-3-Methyl-2-oxopentanoate carboxy-lyase (EC 4.1.1.72), no gene assigned.
- NAD + Retinol ⇌ H+ + NADH + Retinal in the cytosol. Retinol:NAD+ oxidoreductase (EC 1.1.1.1), encoded by NOEMGP_11310 or NOEMGP_12045 or NOEMGP_12995.
- H+ + NADH + Propanal ⇌ NAD + Optal in the cytosol. Propane-1,3-diol:NAD+ 1-oxidoreductase (EC 1.1.1.1), encoded by NOEMGP_11310 or NOEMGP_12045 or NOEMGP_12995 or NOEMGP_14250 or NOEMGP_14885.
- NAD + 2-phenylethanol ⇌ H+ + NADH + alpha-Tolualdehyde in the cytosol. Phenylethylalcohol:NAD+ oxidoreductase (EC 1.1.1.1), encoded by NOEMGP_11310 or NOEMGP_12045 or NOEMGP_12995.
- NAD + Tyrosol ⇌ H+ + NADH + 4-Hydroxyphenylacetaldehyde in the cytosol. 4-Hydroxyphenylethanol:NAD+ oxidoreductase (EC 1.1.1.1), encoded by NOEMGP_11310 or NOEMGP_12045 or NOEMGP_12995.
- NAD + 5beta-Cholestane-3alpha,7alpha,26-triol ⇌ H+ + NADH + 3alpha,7alpha-Dihydroxy-5beta-cholestan-26-al in the cytosol. rxn03282 (EC 1.1.1.1), encoded by NOEMGP_11310 or NOEMGP_12045 or NOEMGP_12995.
- NAD + 3,4-Dihydroxyphenylethyleneglycol ⇌ H+ + NADH + 3,4-Dihydroxymandelaldehyde in the cytosol. 3,4-Dihydroxyphenylethyleneglycol:NAD+ oxidoreductase (EC 1.1.1.1), encoded by NOEMGP_11310 or NOEMGP_12045 or NOEMGP_12995.
- NAD + Isoamyl alcohol ⇌ H+ + NADH + 3-Methylbutanal in the cytosol. 3-Methylbutanol:NAD(P) oxidoreductase (EC 1.1.1.1), encoded by NOEMGP_11310 or NOEMGP_12045 or NOEMGP_12995.
- NAD + 1-Naphthalenemethanol ⇌ H+ + NADH + 1-Naphthaldehyde in the cytosol. 1-hydroxymethylnaphthalene:NAD+ oxidoreductase (EC 1.1.1.1), encoded by NOEMGP_11310 or NOEMGP_12045 or NOEMGP_12995.
- NAD + (2-Naphthyl)methanol ⇌ H+ + NADH + 2-Naphthaldehyde in the cytosol. (2-naphthyl)methanol:NAD+ oxidoreductase (EC 1.1.1.1), encoded by NOEMGP_11310 or NOEMGP_12045 or NOEMGP_12995.
- H+ + NADH + Chloral hydrate → H2O + NAD + Trichloroethanol in the cytosol. Trichloroethanol:NAD+ oxidoreductase (EC 1.1.1.1), encoded by NOEMGP_11310 or NOEMGP_12045 or NOEMGP_12995.
- H+ + NADH + Aldophosphamide ⇌ NAD + Alcophosphamide in the cytosol. alcophosphamide:NAD+ oxidoreductase (EC 1.1.1.1), encoded by NOEMGP_11310 or NOEMGP_12045 or NOEMGP_12995.
- NAD + 2-Phenyl-1,3-propanediol monocarbamate ⇌ H+ + NADH + 3-Carbamoyl-2-phenylpropionaldehyde in the cytosol. 2-phenyl-1,3-propanediol monocarbamate:NAD+ oxidoreductase (EC 1.1.1.1), encoded by NOEMGP_11310 or NOEMGP_12045 or NOEMGP_12995.
- NAD + 4-Hydroxy-5-phenyltetrahydro-1,3-oxazin-2-one ⇌ H+ + NADH + 5-Phenyl-1,3-oxazinane-2,4-dione in the cytosol. 4-hydroxy-5-phenyltetrahydro-1,3-oxazin-2-one:NAD+ oxidoreductase (EC 1.1.1.1), encoded by NOEMGP_11310 or NOEMGP_12045 or NOEMGP_12995.
- NAD + trans-3-Chloro-2-propene-1-ol ⇌ H+ + NADH + 3-Chloroallyl aldehyde in the cytosol. trans-3-Chloro-2-propene-1-ol:NAD+ oxidoreductase (EC 1.1.1.1), encoded by NOEMGP_11310 or NOEMGP_12045 or NOEMGP_12995.
- NAD + cis-3-Chloro-2-propene-1-ol ⇌ H+ + NADH + cis-3-Chloroallyl aldehyde in the cytosol. cis-3-Chloro-2-propene-1-ol:NAD+ oxidoreductase (EC 1.1.1.1), encoded by NOEMGP_11310 or NOEMGP_12045 or NOEMGP_12995.